Phosphatidate phosphatase LPIN1 (gene LPIN1, UniProt Q14693, HMDBP11805, locus 2p25.1); also called Lipin-1 (part 3 of 86)

Organism: Homo sapiens

Pathways
De Novo Triacylglycerol Biosynthesis TG(10:0/i-16:0/17:0) (SMP32183); De Novo Triacylglycerol Biosynthesis TG(10:0/i-16:0/18:0) (SMP32184); De Novo Triacylglycerol Biosynthesis TG(10:0/i-16:0/19:0) (SMP32185); De Novo Triacylglycerol Biosynthesis TG(10:0/i-16:0/20:0) (SMP32186); De Novo Triacylglycerol Biosynthesis TG(10:0/i-16:0/21:0) (SMP32187); De Novo Triacylglycerol Biosynthesis TG(10:0/i-16:0/22:0) (SMP32188); De Novo Triacylglycerol Biosynthesis TG(10:0/i-16:0/8:0) (SMP32189); De Novo Triacylglycerol Biosynthesis TG(10:0/i-16:0/a-13:0) (SMP32190); De Novo Triacylglycerol Biosynthesis TG(10:0/i-16:0/a-15:0) (SMP32191); De Novo Triacylglycerol Biosynthesis TG(10:0/i-16:0/a-17:0) (SMP32192); De Novo Triacylglycerol Biosynthesis TG(10:0/i-16:0/a-21:0) (SMP32193); De Novo Triacylglycerol Biosynthesis TG(10:0/i-16:0/a-25:0) (SMP32194); De Novo Triacylglycerol Biosynthesis TG(10:0/i-16:0/i-12:0) (SMP32195); De Novo Triacylglycerol Biosynthesis TG(10:0/i-16:0/i-13:0) (SMP32196); De Novo Triacylglycerol Biosynthesis TG(10:0/i-16:0/i-14:0) (SMP32197); De Novo Triacylglycerol Biosynthesis TG(10:0/i-16:0/i-15:0) (SMP32198); De Novo Triacylglycerol Biosynthesis TG(10:0/i-16:0/i-16:0) (SMP32199); De Novo Triacylglycerol Biosynthesis TG(10:0/i-16:0/i-17:0) (SMP32200); De Novo Triacylglycerol Biosynthesis TG(10:0/i-16:0/i-18:0) (SMP32201); De Novo Triacylglycerol Biosynthesis TG(10:0/i-16:0/i-19:0) (SMP32202); De Novo Triacylglycerol Biosynthesis TG(10:0/i-16:0/i-20:0) (SMP32203); De Novo Triacylglycerol Biosynthesis TG(10:0/i-16:0/i-21:0) (SMP32204); De Novo Triacylglycerol Biosynthesis TG(10:0/i-16:0/i-22:0) (SMP32205); De Novo Triacylglycerol Biosynthesis TG(10:0/i-16:0/i-24:0) (SMP32206); De Novo Triacylglycerol Biosynthesis TG(10:0/i-17:0/12:0) (SMP32207); De Novo Triacylglycerol Biosynthesis TG(10:0/i-17:0/13:0) (SMP32208); De Novo Triacylglycerol Biosynthesis TG(10:0/i-17:0/14:0) (SMP32209); De Novo Triacylglycerol Biosynthesis TG(10:0/i-17:0/15:0) (SMP32210); De Novo Triacylglycerol Biosynthesis TG(10:0/i-17:0/16:0) (SMP32211); De Novo Triacylglycerol Biosynthesis TG(10:0/i-17:0/17:0) (SMP32212); De Novo Triacylglycerol Biosynthesis TG(10:0/i-17:0/18:0) (SMP32213); De Novo Triacylglycerol Biosynthesis TG(10:0/i-17:0/19:0) (SMP32214); De Novo Triacylglycerol Biosynthesis TG(10:0/i-17:0/20:0) (SMP32215); De Novo Triacylglycerol Biosynthesis TG(10:0/i-17:0/21:0) (SMP32216); De Novo Triacylglycerol Biosynthesis TG(10:0/i-17:0/22:0) (SMP32217); De Novo Triacylglycerol Biosynthesis TG(10:0/i-17:0/8:0) (SMP32218); De Novo Triacylglycerol Biosynthesis TG(10:0/i-17:0/a-13:0) (SMP32219); De Novo Triacylglycerol Biosynthesis TG(10:0/i-17:0/a-15:0) (SMP32220); De Novo Triacylglycerol Biosynthesis TG(10:0/i-17:0/a-17:0) (SMP32221); De Novo Triacylglycerol Biosynthesis TG(10:0/i-17:0/a-21:0) (SMP32222); De Novo Triacylglycerol Biosynthesis TG(10:0/i-17:0/a-25:0) (SMP32223); De Novo Triacylglycerol Biosynthesis TG(10:0/i-17:0/i-12:0) (SMP32224); De Novo Triacylglycerol Biosynthesis TG(10:0/i-17:0/i-13:0) (SMP32225); De Novo Triacylglycerol Biosynthesis TG(10:0/i-17:0/i-14:0) (SMP32226); De Novo Triacylglycerol Biosynthesis TG(10:0/i-17:0/i-15:0) (SMP32227); De Novo Triacylglycerol Biosynthesis TG(10:0/i-17:0/i-16:0) (SMP32228); De Novo Triacylglycerol Biosynthesis TG(10:0/i-17:0/i-17:0) (SMP32229); De Novo Triacylglycerol Biosynthesis TG(10:0/i-17:0/i-18:0) (SMP32230); De Novo Triacylglycerol Biosynthesis TG(10:0/i-17:0/i-19:0) (SMP32231); De Novo Triacylglycerol Biosynthesis TG(10:0/i-17:0/i-20:0) (SMP32232); De Novo Triacylglycerol Biosynthesis TG(10:0/i-17:0/i-21:0) (SMP32233); De Novo Triacylglycerol Biosynthesis TG(10:0/i-17:0/i-22:0) (SMP32234); De Novo Triacylglycerol Biosynthesis TG(10:0/i-17:0/i-24:0) (SMP32235); De Novo Triacylglycerol Biosynthesis TG(10:0/i-18:0/12:0) (SMP32236); De Novo Triacylglycerol Biosynthesis TG(10:0/i-18:0/13:0) (SMP32237); De Novo Triacylglycerol Biosynthesis TG(10:0/i-18:0/14:0) (SMP32238); De Novo Triacylglycerol Biosynthesis TG(10:0/i-18:0/15:0) (SMP32239); De Novo Triacylglycerol Biosynthesis TG(10:0/i-18:0/16:0) (SMP32240); De Novo Triacylglycerol Biosynthesis TG(10:0/i-18:0/17:0) (SMP32241); De Novo Triacylglycerol Biosynthesis TG(10:0/i-18:0/18:0) (SMP32242); De Novo Triacylglycerol Biosynthesis TG(10:0/i-18:0/19:0) (SMP32243); De Novo Triacylglycerol Biosynthesis TG(10:0/i-18:0/20:0) (SMP32244); De Novo Triacylglycerol Biosynthesis TG(10:0/i-18:0/21:0) (SMP32245); De Novo Triacylglycerol Biosynthesis TG(10:0/i-18:0/22:0) (SMP32246); De Novo Triacylglycerol Biosynthesis TG(10:0/i-18:0/8:0) (SMP32247); De Novo Triacylglycerol Biosynthesis TG(10:0/i-18:0/a-13:0) (SMP32248); De Novo Triacylglycerol Biosynthesis TG(10:0/i-18:0/a-15:0) (SMP32249); De Novo Triacylglycerol Biosynthesis TG(10:0/i-18:0/a-17:0) (SMP32250); De Novo Triacylglycerol Biosynthesis TG(10:0/i-18:0/a-21:0) (SMP32251); De Novo Triacylglycerol Biosynthesis TG(10:0/i-18:0/a-25:0) (SMP32252); De Novo Triacylglycerol Biosynthesis TG(10:0/i-18:0/i-12:0) (SMP32253); De Novo Triacylglycerol Biosynthesis TG(10:0/i-18:0/i-13:0) (SMP32254); De Novo Triacylglycerol Biosynthesis TG(10:0/i-18:0/i-14:0) (SMP32255); De Novo Triacylglycerol Biosynthesis TG(10:0/i-18:0/i-15:0) (SMP32256); De Novo Triacylglycerol Biosynthesis TG(10:0/i-18:0/i-16:0) (SMP32257); De Novo Triacylglycerol Biosynthesis TG(10:0/i-18:0/i-17:0) (SMP32258); De Novo Triacylglycerol Biosynthesis TG(10:0/i-18:0/i-18:0) (SMP32259); De Novo Triacylglycerol Biosynthesis TG(10:0/i-18:0/i-19:0) (SMP32260); De Novo Triacylglycerol Biosynthesis TG(10:0/i-18:0/i-20:0) (SMP32261); De Novo Triacylglycerol Biosynthesis TG(10:0/i-18:0/i-21:0) (SMP32262); De Novo Triacylglycerol Biosynthesis TG(10:0/i-18:0/i-22:0) (SMP32263); De Novo Triacylglycerol Biosynthesis TG(10:0/i-18:0/i-24:0) (SMP32264); De Novo Triacylglycerol Biosynthesis TG(10:0/i-19:0/12:0) (SMP32265); De Novo Triacylglycerol Biosynthesis TG(10:0/i-19:0/13:0) (SMP32266); De Novo Triacylglycerol Biosynthesis TG(10:0/i-19:0/14:0) (SMP32267); De Novo Triacylglycerol Biosynthesis TG(10:0/i-19:0/15:0) (SMP32268); De Novo Triacylglycerol Biosynthesis TG(10:0/i-19:0/16:0) (SMP32269); De Novo Triacylglycerol Biosynthesis TG(10:0/i-19:0/17:0) (SMP32270); De Novo Triacylglycerol Biosynthesis TG(10:0/i-19:0/18:0) (SMP32271); De Novo Triacylglycerol Biosynthesis TG(10:0/i-19:0/19:0) (SMP32272); De Novo Triacylglycerol Biosynthesis TG(10:0/i-19:0/20:0) (SMP32273); De Novo Triacylglycerol Biosynthesis TG(10:0/i-19:0/21:0) (SMP32274); De Novo Triacylglycerol Biosynthesis TG(10:0/i-19:0/22:0) (SMP32275); De Novo Triacylglycerol Biosynthesis TG(10:0/i-19:0/8:0) (SMP32276); De Novo Triacylglycerol Biosynthesis TG(10:0/i-19:0/a-13:0) (SMP32277); De Novo Triacylglycerol Biosynthesis TG(10:0/i-19:0/a-15:0) (SMP32278); De Novo Triacylglycerol Biosynthesis TG(10:0/i-19:0/a-17:0) (SMP32279); De Novo Triacylglycerol Biosynthesis TG(10:0/i-19:0/a-21:0) (SMP32280); De Novo Triacylglycerol Biosynthesis TG(10:0/i-19:0/a-25:0) (SMP32281); De Novo Triacylglycerol Biosynthesis TG(10:0/i-19:0/i-12:0) (SMP32282); De Novo Triacylglycerol Biosynthesis TG(10:0/i-19:0/i-13:0) (SMP32283); De Novo Triacylglycerol Biosynthesis TG(10:0/i-19:0/i-14:0) (SMP32284); De Novo Triacylglycerol Biosynthesis TG(10:0/i-19:0/i-15:0) (SMP32285); De Novo Triacylglycerol Biosynthesis TG(10:0/i-19:0/i-16:0) (SMP32286); De Novo Triacylglycerol Biosynthesis TG(10:0/i-19:0/i-17:0) (SMP32287); De Novo Triacylglycerol Biosynthesis TG(10:0/i-19:0/i-18:0) (SMP32288); De Novo Triacylglycerol Biosynthesis TG(10:0/i-19:0/i-19:0) (SMP32289); De Novo Triacylglycerol Biosynthesis TG(10:0/i-19:0/i-20:0) (SMP32290); De Novo Triacylglycerol Biosynthesis TG(10:0/i-19:0/i-21:0) (SMP32291); De Novo Triacylglycerol Biosynthesis TG(10:0/i-19:0/i-22:0) (SMP32292); De Novo Triacylglycerol Biosynthesis TG(10:0/i-19:0/i-24:0) (SMP32293); De Novo Triacylglycerol Biosynthesis TG(10:0/i-20:0/12:0) (SMP32294); De Novo Triacylglycerol Biosynthesis TG(10:0/i-20:0/13:0) (SMP32295); De Novo Triacylglycerol Biosynthesis TG(10:0/i-20:0/14:0) (SMP32296); De Novo Triacylglycerol Biosynthesis TG(10:0/i-20:0/15:0) (SMP32297); De Novo Triacylglycerol Biosynthesis TG(10:0/i-20:0/16:0) (SMP32298); De Novo Triacylglycerol Biosynthesis TG(10:0/i-20:0/17:0) (SMP32299); De Novo Triacylglycerol Biosynthesis TG(10:0/i-20:0/18:0) (SMP32300); De Novo Triacylglycerol Biosynthesis TG(10:0/i-20:0/19:0) (SMP32301); De Novo Triacylglycerol Biosynthesis TG(10:0/i-20:0/20:0) (SMP32302); De Novo Triacylglycerol Biosynthesis TG(10:0/i-20:0/21:0) (SMP32303); De Novo Triacylglycerol Biosynthesis TG(10:0/i-20:0/22:0) (SMP32304); De Novo Triacylglycerol Biosynthesis TG(10:0/i-20:0/8:0) (SMP32305); De Novo Triacylglycerol Biosynthesis TG(10:0/i-20:0/a-13:0) (SMP32306); De Novo Triacylglycerol Biosynthesis TG(10:0/i-20:0/a-15:0) (SMP32307); De Novo Triacylglycerol Biosynthesis TG(10:0/i-20:0/a-17:0) (SMP32308); De Novo Triacylglycerol Biosynthesis TG(10:0/i-20:0/a-21:0) (SMP32309); De Novo Triacylglycerol Biosynthesis TG(10:0/i-20:0/a-25:0) (SMP32310); De Novo Triacylglycerol Biosynthesis TG(10:0/i-20:0/i-12:0) (SMP32311); De Novo Triacylglycerol Biosynthesis TG(10:0/i-20:0/i-13:0) (SMP32312); De Novo Triacylglycerol Biosynthesis TG(10:0/i-20:0/i-14:0) (SMP32313); De Novo Triacylglycerol Biosynthesis TG(10:0/i-20:0/i-15:0) (SMP32314); De Novo Triacylglycerol Biosynthesis TG(10:0/i-20:0/i-16:0) (SMP32315); De Novo Triacylglycerol Biosynthesis TG(10:0/i-20:0/i-17:0) (SMP32316); De Novo Triacylglycerol Biosynthesis TG(10:0/i-20:0/i-18:0) (SMP32317); De Novo Triacylglycerol Biosynthesis TG(10:0/i-20:0/i-19:0) (SMP32318); De Novo Triacylglycerol Biosynthesis TG(10:0/i-20:0/i-20:0) (SMP32319); De Novo Triacylglycerol Biosynthesis TG(10:0/i-20:0/i-21:0) (SMP32320); De Novo Triacylglycerol Biosynthesis TG(10:0/i-20:0/i-22:0) (SMP32321); De Novo Triacylglycerol Biosynthesis TG(10:0/i-20:0/i-24:0) (SMP32322); De Novo Triacylglycerol Biosynthesis TG(10:0/i-21:0/12:0) (SMP32323); De Novo Triacylglycerol Biosynthesis TG(10:0/i-21:0/13:0) (SMP32324); De Novo Triacylglycerol Biosynthesis TG(10:0/i-21:0/14:0) (SMP32325); De Novo Triacylglycerol Biosynthesis TG(10:0/i-21:0/15:0) (SMP32326); De Novo Triacylglycerol Biosynthesis TG(10:0/i-21:0/16:0) (SMP32327); De Novo Triacylglycerol Biosynthesis TG(10:0/i-21:0/17:0) (SMP32328); De Novo Triacylglycerol Biosynthesis TG(10:0/i-21:0/18:0) (SMP32329); De Novo Triacylglycerol Biosynthesis TG(10:0/i-21:0/19:0) (SMP32330); De Novo Triacylglycerol Biosynthesis TG(10:0/i-21:0/20:0) (SMP32331); De Novo Triacylglycerol Biosynthesis TG(10:0/i-21:0/21:0) (SMP32332); De Novo Triacylglycerol Biosynthesis TG(10:0/i-21:0/22:0) (SMP32333); De Novo Triacylglycerol Biosynthesis TG(10:0/i-21:0/8:0) (SMP32334); De Novo Triacylglycerol Biosynthesis TG(10:0/i-21:0/a-13:0) (SMP32335); De Novo Triacylglycerol Biosynthesis TG(10:0/i-21:0/a-15:0) (SMP32336); De Novo Triacylglycerol Biosynthesis TG(10:0/i-21:0/a-17:0) (SMP32337); De Novo Triacylglycerol Biosynthesis TG(10:0/i-21:0/a-21:0) (SMP32338); De Novo Triacylglycerol Biosynthesis TG(10:0/i-21:0/a-25:0) (SMP32339); De Novo Triacylglycerol Biosynthesis TG(10:0/i-21:0/i-12:0) (SMP32340); De Novo Triacylglycerol Biosynthesis TG(10:0/i-21:0/i-13:0) (SMP32341); De Novo Triacylglycerol Biosynthesis TG(10:0/i-21:0/i-14:0) (SMP32342); De Novo Triacylglycerol Biosynthesis TG(10:0/i-21:0/i-15:0) (SMP32343); De Novo Triacylglycerol Biosynthesis TG(10:0/i-21:0/i-16:0) (SMP32344); De Novo Triacylglycerol Biosynthesis TG(10:0/i-21:0/i-17:0) (SMP32345); De Novo Triacylglycerol Biosynthesis TG(10:0/i-21:0/i-18:0) (SMP32346); De Novo Triacylglycerol Biosynthesis TG(10:0/i-21:0/i-19:0) (SMP32347); De Novo Triacylglycerol Biosynthesis TG(10:0/i-21:0/i-20:0) (SMP32348); De Novo Triacylglycerol Biosynthesis TG(10:0/i-21:0/i-21:0) (SMP32349); De Novo Triacylglycerol Biosynthesis TG(10:0/i-21:0/i-22:0) (SMP32350); De Novo Triacylglycerol Biosynthesis TG(10:0/i-21:0/i-24:0) (SMP32351); De Novo Triacylglycerol Biosynthesis TG(10:0/i-22:0/12:0) (SMP32352); De Novo Triacylglycerol Biosynthesis TG(10:0/i-22:0/13:0) (SMP32353); De Novo Triacylglycerol Biosynthesis TG(10:0/i-22:0/14:0) (SMP32354); De Novo Triacylglycerol Biosynthesis TG(10:0/i-22:0/15:0) (SMP32355); De Novo Triacylglycerol Biosynthesis TG(10:0/i-22:0/16:0) (SMP32356); De Novo Triacylglycerol Biosynthesis TG(10:0/i-22:0/17:0) (SMP32357); De Novo Triacylglycerol Biosynthesis TG(10:0/i-22:0/18:0) (SMP32358); De Novo Triacylglycerol Biosynthesis TG(10:0/i-22:0/19:0) (SMP32359); De Novo Triacylglycerol Biosynthesis TG(10:0/i-22:0/20:0) (SMP32360); De Novo Triacylglycerol Biosynthesis TG(10:0/i-22:0/21:0) (SMP32361); De Novo Triacylglycerol Biosynthesis TG(10:0/i-22:0/22:0) (SMP32362); De Novo Triacylglycerol Biosynthesis TG(10:0/i-22:0/8:0) (SMP32363); De Novo Triacylglycerol Biosynthesis TG(10:0/i-22:0/a-13:0) (SMP32364); De Novo Triacylglycerol Biosynthesis TG(10:0/i-22:0/a-15:0) (SMP32365); De Novo Triacylglycerol Biosynthesis TG(10:0/i-22:0/a-17:0) (SMP32366); De Novo Triacylglycerol Biosynthesis TG(10:0/i-22:0/a-21:0) (SMP32367); De Novo Triacylglycerol Biosynthesis TG(10:0/i-22:0/a-25:0) (SMP32368); De Novo Triacylglycerol Biosynthesis TG(10:0/i-22:0/i-12:0) (SMP32369); De Novo Triacylglycerol Biosynthesis TG(10:0/i-22:0/i-13:0) (SMP32370); De Novo Triacylglycerol Biosynthesis TG(10:0/i-22:0/i-14:0) (SMP32371); De Novo Triacylglycerol Biosynthesis TG(10:0/i-22:0/i-15:0) (SMP32372); De Novo Triacylglycerol Biosynthesis TG(10:0/i-22:0/i-16:0) (SMP32373); De Novo Triacylglycerol Biosynthesis TG(10:0/i-22:0/i-17:0) (SMP32374); De Novo Triacylglycerol Biosynthesis TG(10:0/i-22:0/i-18:0) (SMP32375); De Novo Triacylglycerol Biosynthesis TG(10:0/i-22:0/i-19:0) (SMP32376); De Novo Triacylglycerol Biosynthesis TG(10:0/i-22:0/i-20:0) (SMP32377); De Novo Triacylglycerol Biosynthesis TG(10:0/i-22:0/i-21:0) (SMP32378); De Novo Triacylglycerol Biosynthesis TG(10:0/i-22:0/i-22:0) (SMP32379); De Novo Triacylglycerol Biosynthesis TG(10:0/i-22:0/i-24:0) (SMP32380); De Novo Triacylglycerol Biosynthesis TG(10:0/i-24:0/12:0) (SMP32381); De Novo Triacylglycerol Biosynthesis TG(10:0/i-24:0/13:0) (SMP32382); De Novo Triacylglycerol Biosynthesis TG(10:0/i-24:0/14:0) (SMP32383); De Novo Triacylglycerol Biosynthesis TG(10:0/i-24:0/15:0) (SMP32384); De Novo Triacylglycerol Biosynthesis TG(10:0/i-24:0/16:0) (SMP32385); De Novo Triacylglycerol Biosynthesis TG(10:0/i-24:0/17:0) (SMP32386); De Novo Triacylglycerol Biosynthesis TG(10:0/i-24:0/18:0) (SMP32387); De Novo Triacylglycerol Biosynthesis TG(10:0/i-24:0/19:0) (SMP32388); De Novo Triacylglycerol Biosynthesis TG(10:0/i-24:0/20:0) (SMP32389); De Novo Triacylglycerol Biosynthesis TG(10:0/i-24:0/21:0) (SMP32390); De Novo Triacylglycerol Biosynthesis TG(10:0/i-24:0/22:0) (SMP32391); De Novo Triacylglycerol Biosynthesis TG(10:0/i-24:0/8:0) (SMP32392); De Novo Triacylglycerol Biosynthesis TG(10:0/i-24:0/a-13:0) (SMP32393); De Novo Triacylglycerol Biosynthesis TG(10:0/i-24:0/a-15:0) (SMP32394); De Novo Triacylglycerol Biosynthesis TG(10:0/i-24:0/a-17:0) (SMP32395); De Novo Triacylglycerol Biosynthesis TG(10:0/i-24:0/a-21:0) (SMP32396); De Novo Triacylglycerol Biosynthesis TG(10:0/i-24:0/a-25:0) (SMP32397); De Novo Triacylglycerol Biosynthesis TG(10:0/i-24:0/i-12:0) (SMP32398); De Novo Triacylglycerol Biosynthesis TG(10:0/i-24:0/i-13:0) (SMP32399); De Novo Triacylglycerol Biosynthesis TG(10:0/i-24:0/i-14:0) (SMP32400); De Novo Triacylglycerol Biosynthesis TG(10:0/i-24:0/i-15:0) (SMP32401); De Novo Triacylglycerol Biosynthesis TG(10:0/i-24:0/i-16:0) (SMP32402); De Novo Triacylglycerol Biosynthesis TG(10:0/i-24:0/i-17:0) (SMP32403); De Novo Triacylglycerol Biosynthesis TG(10:0/i-24:0/i-18:0) (SMP32404); De Novo Triacylglycerol Biosynthesis TG(10:0/i-24:0/i-19:0) (SMP32405); De Novo Triacylglycerol Biosynthesis TG(10:0/i-24:0/i-20:0) (SMP32406); De Novo Triacylglycerol Biosynthesis TG(10:0/i-24:0/i-21:0) (SMP32407); De Novo Triacylglycerol Biosynthesis TG(10:0/i-24:0/i-22:0) (SMP32408); De Novo Triacylglycerol Biosynthesis TG(10:0/i-24:0/i-24:0) (SMP32409); De Novo Triacylglycerol Biosynthesis TG(12:0/12:0/12:0) (SMP16177); De Novo Triacylglycerol Biosynthesis TG(14:0/14:0/14:0) (SMP16192); De Novo Triacylglycerol Biosynthesis TG(14:0/14:0/14:1(9Z)) (SMP16199); De Novo Triacylglycerol Biosynthesis TG(14:0/14:0/15:0) (SMP16193); De Novo Triacylglycerol Biosynthesis TG(14:0/14:0/16:0) (SMP16194); De Novo Triacylglycerol Biosynthesis TG(14:0/14:0/16:1(9Z)) (SMP16200); De Novo Triacylglycerol Biosynthesis TG(14:0/14:0/18:0) (SMP16195); De Novo Triacylglycerol Biosynthesis TG(14:0/14:0/18:1(11Z)) (SMP16201); De Novo Triacylglycerol Biosynthesis TG(14:0/14:0/18:1(9Z)) (SMP16202); De Novo Triacylglycerol Biosynthesis TG(14:0/14:0/18:2(9Z,12Z)) (SMP16207); De Novo Triacylglycerol Biosynthesis TG(14:0/14:0/18:3(6Z,9Z,12Z)) (SMP16208); De Novo Triacylglycerol Biosynthesis TG(14:0/14:0/18:3(9Z,12Z,15Z)) (SMP16214); De Novo Triacylglycerol Biosynthesis TG(14:0/14:0/18:4(6Z,9Z,12Z,15Z)) (SMP16216); De Novo Triacylglycerol Biosynthesis TG(14:0/14:0/20:0) (SMP16196); De Novo Triacylglycerol Biosynthesis TG(14:0/14:0/20:1(11Z)) (SMP16203); De Novo Triacylglycerol Biosynthesis TG(14:0/14:0/20:3(5Z,8Z,11Z)) (SMP16204); De Novo Triacylglycerol Biosynthesis TG(14:0/14:0/20:3(8Z,11Z,14Z)) (SMP32410); De Novo Triacylglycerol Biosynthesis TG(14:0/14:0/20:4(5Z,8Z,11Z,14Z)) (SMP16209); De Novo Triacylglycerol Biosynthesis TG(14:0/14:0/20:4(8Z,11Z,14Z,17Z)) (SMP16217); De Novo Triacylglycerol Biosynthesis TG(14:0/14:0/20:5(5Z,8Z,11Z,14Z,17Z)) (SMP16218); De Novo Triacylglycerol Biosynthesis TG(14:0/14:0/22:0) (SMP16197); De Novo Triacylglycerol Biosynthesis TG(14:0/14:0/22:1(13Z)) (SMP16205); De Novo Triacylglycerol Biosynthesis TG(14:0/14:0/22:2(13Z,16Z)) (SMP16211); De Novo Triacylglycerol Biosynthesis TG(14:0/14:0/22:4(7Z,10Z,13Z,16Z)) (SMP16212); De Novo Triacylglycerol Biosynthesis TG(14:0/14:0/22:5(4Z,7Z,10Z,13Z,16Z)) (SMP16213); De Novo Triacylglycerol Biosynthesis TG(14:0/14:0/22:5(7Z,10Z,13Z,16Z,19Z)) (SMP16219); De Novo Triacylglycerol Biosynthesis TG(14:0/14:0/22:6(4Z,7Z,10Z,13Z,16Z,19Z)) (SMP16220); De Novo Triacylglycerol Biosynthesis TG(14:0/14:0/24:0) (SMP16198); De Novo Triacylglycerol Biosynthesis TG(14:0/14:0/24:1(15Z)) (SMP16206); De Novo Triacylglycerol Biosynthesis TG(14:0/14:1(9Z)/14:0) (SMP16383); De Novo Triacylglycerol Biosynthesis TG(14:0/14:1(9Z)/14:1(9Z)) (SMP16390); De Novo Triacylglycerol Biosynthesis TG(14:0/14:1(9Z)/15:0) (SMP16384); De Novo Triacylglycerol Biosynthesis TG(14:0/14:1(9Z)/16:0) (SMP16385); De Novo Triacylglycerol Biosynthesis TG(14:0/14:1(9Z)/16:1(9Z)) (SMP16391); De Novo Triacylglycerol Biosynthesis TG(14:0/14:1(9Z)/18:0) (SMP16386); De Novo Triacylglycerol Biosynthesis TG(14:0/14:1(9Z)/18:1(11Z)) (SMP16392); De Novo Triacylglycerol Biosynthesis TG(14:0/14:1(9Z)/18:1(9Z)) (SMP16393); De Novo Triacylglycerol Biosynthesis TG(14:0/14:1(9Z)/18:2(9Z,12Z)) (SMP16398); De Novo Triacylglycerol Biosynthesis TG(14:0/14:1(9Z)/18:3(6Z,9Z,12Z)) (SMP16399); De Novo Triacylglycerol Biosynthesis TG(14:0/14:1(9Z)/18:3(9Z,12Z,15Z)) (SMP16404); De Novo Triacylglycerol Biosynthesis TG(14:0/14:1(9Z)/18:4(6Z,9Z,12Z,15Z)) (SMP16405); De Novo Triacylglycerol Biosynthesis TG(14:0/14:1(9Z)/20:0) (SMP16387); De Novo Triacylglycerol Biosynthesis TG(14:0/14:1(9Z)/20:1(11Z)) (SMP16394); De Novo Triacylglycerol Biosynthesis TG(14:0/14:1(9Z)/20:2(11Z,14Z)) (SMP32411); De Novo Triacylglycerol Biosynthesis TG(14:0/14:1(9Z)/20:3(5Z,8Z,11Z)) (SMP16395); De Novo Triacylglycerol Biosynthesis TG(14:0/14:1(9Z)/20:3(8Z,11Z,14Z)) (SMP32412); De Novo Triacylglycerol Biosynthesis TG(14:0/14:1(9Z)/20:4(5Z,8Z,11Z,14Z)) (SMP16400); De Novo Triacylglycerol Biosynthesis TG(14:0/14:1(9Z)/20:4(8Z,11Z,14Z,17Z)) (SMP16406); De Novo Triacylglycerol Biosynthesis TG(14:0/14:1(9Z)/20:5(5Z,8Z,11Z,14Z,17Z)) (SMP16407); De Novo Triacylglycerol Biosynthesis TG(14:0/14:1(9Z)/22:0) (SMP16388); De Novo Triacylglycerol Biosynthesis TG(14:0/14:1(9Z)/22:1(13Z)) (SMP16396); De Novo Triacylglycerol Biosynthesis TG(14:0/14:1(9Z)/22:2(13Z,16Z)) (SMP16401); De Novo Triacylglycerol Biosynthesis TG(14:0/14:1(9Z)/22:4(7Z,10Z,13Z,16Z)) (SMP16402); De Novo Triacylglycerol Biosynthesis TG(14:0/14:1(9Z)/22:5(4Z,7Z,10Z,13Z,16Z)) (SMP16403); De Novo Triacylglycerol Biosynthesis TG(14:0/14:1(9Z)/22:5(7Z,10Z,13Z,16Z,19Z)) (SMP16408); De Novo Triacylglycerol Biosynthesis TG(14:0/14:1(9Z)/22:6(4Z,7Z,10Z,13Z,16Z,19Z)) (SMP16409); De Novo Triacylglycerol Biosynthesis TG(14:0/14:1(9Z)/24:0) (SMP16389); De Novo Triacylglycerol Biosynthesis TG(14:0/14:1(9Z)/24:1(15Z)) (SMP16397); De Novo Triacylglycerol Biosynthesis TG(14:0/15:0/14:0) (SMP16221); De Novo Triacylglycerol Biosynthesis TG(14:0/15:0/14:1(9Z)) (SMP16228); De Novo Triacylglycerol Biosynthesis TG(14:0/15:0/15:0) (SMP16222); De Novo Triacylglycerol Biosynthesis TG(14:0/15:0/16:0) (SMP16223); De Novo Triacylglycerol Biosynthesis TG(14:0/15:0/16:1(9Z)) (SMP16229); De Novo Triacylglycerol Biosynthesis TG(14:0/15:0/18:0) (SMP16224); De Novo Triacylglycerol Biosynthesis TG(14:0/15:0/18:1(11Z)) (SMP16230); De Novo Triacylglycerol Biosynthesis TG(14:0/15:0/18:1(9Z)) (SMP16231); De Novo Triacylglycerol Biosynthesis TG(14:0/15:0/18:2(9Z,12Z)) (SMP16236); De Novo Triacylglycerol Biosynthesis TG(14:0/15:0/18:3(6Z,9Z,12Z)) (SMP16237); De Novo Triacylglycerol Biosynthesis TG(14:0/15:0/18:3(9Z,12Z,15Z)) (SMP16242); De Novo Triacylglycerol Biosynthesis TG(14:0/15:0/18:4(6Z,9Z,12Z,15Z)) (SMP16243); De Novo Triacylglycerol Biosynthesis TG(14:0/15:0/20:0) (SMP16225); De Novo Triacylglycerol Biosynthesis TG(14:0/15:0/20:1(11Z)) (SMP16232); De Novo Triacylglycerol Biosynthesis TG(14:0/15:0/20:2(11Z,14Z)) (SMP32413); De Novo Triacylglycerol Biosynthesis TG(14:0/15:0/20:3(5Z,8Z,11Z)) (SMP16233); De Novo Triacylglycerol Biosynthesis TG(14:0/15:0/20:3(8Z,11Z,14Z)) (SMP32414); De Novo Triacylglycerol Biosynthesis TG(14:0/15:0/20:4(5Z,8Z,11Z,14Z)) (SMP16238); De Novo Triacylglycerol Biosynthesis TG(14:0/15:0/20:4(8Z,11Z,14Z,17Z)) (SMP16244); De Novo Triacylglycerol Biosynthesis TG(14:0/15:0/20:5(5Z,8Z,11Z,14Z,17Z)) (SMP16245); De Novo Triacylglycerol Biosynthesis TG(14:0/15:0/22:0) (SMP16226); De Novo Triacylglycerol Biosynthesis TG(14:0/15:0/22:1(13Z)) (SMP16234); De Novo Triacylglycerol Biosynthesis TG(14:0/15:0/22:2(13Z,16Z)) (SMP16239); De Novo Triacylglycerol Biosynthesis TG(14:0/15:0/22:4(7Z,10Z,13Z,16Z)) (SMP16240); De Novo Triacylglycerol Biosynthesis TG(14:0/15:0/22:5(4Z,7Z,10Z,13Z,16Z)) (SMP16241); De Novo Triacylglycerol Biosynthesis TG(14:0/15:0/22:5(7Z,10Z,13Z,16Z,19Z)) (SMP16246); De Novo Triacylglycerol Biosynthesis TG(14:0/15:0/22:6(4Z,7Z,10Z,13Z,16Z,19Z)) (SMP16247); De Novo Triacylglycerol Biosynthesis TG(14:0/15:0/24:0) (SMP16227); De Novo Triacylglycerol Biosynthesis TG(14:0/15:0/24:1(15Z)) (SMP16235); De Novo Triacylglycerol Biosynthesis TG(14:0/16:0/14:0) (SMP16248); De Novo Triacylglycerol Biosynthesis TG(14:0/16:0/14:1(9Z)) (SMP16255); De Novo Triacylglycerol Biosynthesis TG(14:0/16:0/15:0) (SMP16249); De Novo Triacylglycerol Biosynthesis TG(14:0/16:0/16:0) (SMP16250); De Novo Triacylglycerol Biosynthesis TG(14:0/16:0/16:1(9Z)) (SMP16256); De Novo Triacylglycerol Biosynthesis TG(14:0/16:0/18:0) (SMP16251)